Unassigned in Escherichia coli O104 H4 str 2009EL 2071
Subsystem of AGORA2 Escherichia coli O104 H4 str 2009EL 2071, a genome-scale metabolic model of Escherichia coli O104 H4 str 2009EL 2071, version 2.01. It holds 5 reactions and 9 genes.

1. Propanoate:CoA ligase (AMP-forming) irreversible (r0318i)
   ATP + proton + Propionate -> Propinol adenylate + Diphosphate  (cytosol)
   Genes: WP_000078239.1 or O3O_RS24840

2. Propinol Adenylate:Coa Ligase (AMP-Forming) Ec:6.2.1.17 Ec:6.2.1.1 (r0220)
   Propinol adenylate + Coenzyme A <-> AMP + proton + Propanoyl-CoA  (cytosol)
   Genes: WP_000078239.1 or O3O_RS24840

3. ATP:(R)-Glycerate 3-Phosphotransferase Ec:2.7.1.31 (r0339)
   ATP + D-glycerate -> 3-Phospho-D-glycerate + ADP + proton  (cytosol)
   Genes: (O3O_RS20100 or WP_000706355.1 or WP_001299416.1) or (WP_000789751.1 or O3O_RS12500 or O3O_RS07515)

4. Isocitrate:NADP+ Oxidoreductase (Decarboxylating) Ec:1.1.1.42 (r0422)
   Isocitrate + Nicotinamide adenine dinucleotide phosphate <-> oxalatosuccinate(3-) + proton + Nicotinamide adenine dinucleotide phosphate - reduced  (cytosol)
   Genes: O3O_RS15440

5. Oxalosuccinate:NADP+ Oxidoreductase (Decarboxylating) Ec:1.1.1.42 (r0082)
   oxalatosuccinate(3-) + proton -> 2-Oxoglutarate + Carbon dioxide  (cytosol)
   Genes: O3O_RS15440